One subsystem of Generated from BioCyc Pathway/Genome Database (ErlonMendes/Engenharia-Quimica-MATLAB), a genome-scale metabolic model of Clostridium acetobutylicum ATCC 824: 3 reactions and 2 genes.

reaction | equation | compartment | EC | gene rule | PMID
Chorismate pyruvatemutase | chorismate -> prephenate | CCO-CYTOSOL | 5.4.99.5 | CA_C0897 | -
Prephenate:NAD+ oxidoreductase(decarboxylating) | prephenate + NAD+ -> 4-hydroxyphenylpyruvate + CO2 + NADH | CCO-CYTOSOL | 1.3.1.12 | CA_C0893 | -
L-Tyrosine:2-oxoglutarate aminotransferase | 4-hydroxyphenylpyruvate + L-glutamate -> L-tyrosine + 2-oxoglutarate | CCO-CYTOSOL | 2.6.1.5, 2.6.1.57 | - | -

Subsystem: L-tyrosine biosynthesis I